One subsystem of Path2Models BMID000000141427, a genome-scale metabolic model of Chlorobium tepidum (strain ATCC 49652 / DSM 12025 / TLS): 1 reaction and 4 genes.
The model assigns no subsystems; reactions are grouped by the KEGG pathway of their KEGG reaction, so a group may be only a fragment of its pathway. Arrows are two-way because the pipeline did not curate directions.

1. Acetyl-CoA:carbon-dioxide ligase (ADP-forming), EC 6.4.1.2
   H(+) + malonyl-CoA(5-) + ADP + phosphate <-> acetyl-CoA(4-) + ATP + bicarbonate  (intracellular)
   Genes: CT0157 or CT0158 or CT0161 or CT1555
   KEGG R00742

Genes: CT0157, CT0158, CT0161, CT1555

Subsystem: Tetracycline biosynthesis